# Lysine degradation - Corynebacterium glutamicum SCgG2
KEGG pathway cgg00310
Organism: Corynebacterium glutamicum SCgG2 (Prokaryotes > Bacteria > Actinomycetota > Corynebacterium)
The steps and any description are KEGG's general ones. This genome's genes are matched to them by orthology.
Class: Metabolism > Amino acid metabolism

Reactions:
* 5-Aminopentanoate <=> 5-Oxopentanoate. 5-Aminopentanoate + 2-Oxoglutarate <=> 5-Oxopentanoate + L-Glutamate (R02274, EC 2.6.1.48). Catalysed by 4-aminobutyrate aminotransferase / (S)-3-amino-2-methylpropionate transaminase / 5-aminovalerate transaminase: C629_02970.
* 5-Oxopentanoate <=> Glutarate. 5-Oxopentanoate + NAD+ + H2O <=> Glutarate + NADH + H+ (R02401, EC 1.2.1.20). Catalysed by succinate-semialdehyde dehydrogenase / glutarate-semialdehyde dehydrogenase: C629_02975, C629_00330, C629_04115, gabD2 (C629_13325).
* Glutaryl-CoA => Crotonoyl-CoA. Glutaryl-CoA + Electron-transferring flavoprotein <=> Crotonoyl-CoA + Reduced electron-transferring flavoprotein + CO2 (R02488, EC 1.3.8.6). Catalysed by glutaryl-CoA dehydrogenase: C629_01825.
* Acetoacetyl-CoA => Acetyl-CoA. 2 Acetyl-CoA <=> CoA + Acetoacetyl-CoA (R00238, EC 2.3.1.9). Catalysed by acetyl-CoA C-acetyltransferase: C629_15110, C629_11625.
* L-2-Aminoadipate 6-semialdehyde <=> L-2-Aminoadipate (R13037). Catalysed by L-aminoadipate-semialdehyde dehydrogenase: C629_14395.
* Enzyme N6-(dihydrolipoyl)lysine => Enzyme N6-(lipoyl)lysine. Enzyme N6-(dihydrolipoyl)lysine + NAD+ <=> Enzyme N6-(lipoyl)lysine + NADH + H+ (R07618, EC 1.8.1.4). Catalysed by dihydrolipoyl dehydrogenase: C629_02200.
* 4-Trimethylammoniobutanal => 4-Trimethylammoniobutanoate. 4-Trimethylammoniobutanal + NAD+ + H2O <=> 4-Trimethylammoniobutanoate + NADH + H+ (R03283, EC 1.2.1.3). Catalysed by aldehyde dehydrogenase (NAD+): C629_11910, C629_13120, C629_03350, C629_00790, C629_00820.
